Path2Models BMID000000142191: genome-scale metabolic model of Neisseria gonorrhoeae TCDC-NG08107
Generated automatically from KEGG and MetaCyc with the SuBliMinaL Toolbox for the Path2Models project (PMID 24180668). The file also holds 751 placeholder transport steps without genes, one for each metabolite, which are not listed.

The model has 722 reactions, 1445 metabolites and 418 genes. Metabolites by compartment: intracellular 707, extracellular 705, biomass 33.
The model assigns no subsystems; reactions are grouped by the KEGG pathway of their KEGG reaction, so a group may be only a fragment of its pathway. Arrows are two-way because the pipeline did not curate directions.

Subsystems (reactions, genes):
- Purine metabolism: 65, 45
- Fatty acid biosynthesis: 43, 14
- Pyrimidine metabolism: 40, 36
- Glycolysis / Gluconeogenesis: 35, 28
- Arginine and proline metabolism: 34, 21
- Pyruvate metabolism: 31, 35
- Phenylalanine, tyrosine and tryptophan biosynthesis: 31, 18
- Alanine, aspartate and glutamate metabolism: 28, 19
- Cysteine and methionine metabolism: 25, 25
- Citrate cycle (TCA cycle): 24, 23
- Valine, leucine and isoleucine biosynthesis: 24, 12
- One carbon pool by folate: 23, 11
- Aminoacyl-tRNA biosynthesis: 23, 25
- Methane metabolism: 19, 22
- Pentose phosphate pathway: 19, 16
- Carbon fixation pathways in prokaryotes: 19, 35
- Glycine, serine and threonine metabolism: 19, 20
- Folate biosynthesis: 19, 9
- Reactions with no subsystem: 18, 29
- Carbon fixation in photosynthetic organisms: 17, 12
- Lipopolysaccharide biosynthesis: 17, 16
- Amino sugar and nucleotide sugar metabolism: 16, 12
- Ubiquinone and other terpenoid-quinone biosynthesis: 16, 9
- Glycerophospholipid metabolism: 16, 11
- Nitrogen metabolism: 15, 9
- Pantothenate and CoA biosynthesis: 15, 14
- Nicotinate and nicotinamide metabolism: 15, 11
- Biotin metabolism: 15, 13
- Lysine biosynthesis: 14, 14
- Peptidoglycan biosynthesis: 14, 10
- Terpenoid backbone biosynthesis: 14, 10
- Glutathione metabolism: 13, 9
- Glyoxylate and dicarboxylate metabolism: 12, 15
- Porphyrin and chlorophyll metabolism: 12, 11
- Valine, leucine and isoleucine degradation: 10, 10
- Histidine metabolism: 9, 9
- Thiamine metabolism: 9, 7
- Riboflavin metabolism: 9, 6
- Vitamin B6 metabolism: 9, 5
- Propanoate metabolism: 8, 12
- Butanoate metabolism: 8, 13
- Fructose and mannose metabolism: 7, 4
- Starch and sucrose metabolism: 7, 8
- Streptomycin biosynthesis: 7, 8
- Biosynthesis of unsaturated fatty acids: 6, 9
- Tyrosine metabolism: 6, 5
- D-Glutamine and D-glutamate metabolism: 6, 6
- Sulfur metabolism: 6, 6
- Galactose metabolism: 5, 4
- Cyanoamino acid metabolism: 5, 4
- Taurine and hypotaurine metabolism: 5, 7
- Glycerolipid metabolism: 5, 6
- C5-Branched dibasic acid metabolism: 5, 7
- Phenylalanine metabolism: 5, 3
- Selenocompound metabolism: 5, 4
- Inositol phosphate metabolism: 4, 3
- Polyketide sugar unit biosynthesis: 4, 4
- Ether lipid metabolism: 4, 1
- Lipoic acid metabolism: 4, 2
- Glucosinolate biosynthesis: 3, 3
- beta-Alanine metabolism: 3, 3
- Carotenoid biosynthesis: 3, 1
- Pentose and glucuronate interconversions: 2, 2
- Fatty acid degradation: 2, 4
- Lysine degradation: 2, 2
- Novobiocin biosynthesis: 2, 3
- Isoquinoline alkaloid biosynthesis: 2, 2
- Tropane, piperidine and pyridine alkaloid biosynthesis: 2, 2
- Tryptophan metabolism: 2, 2
- D-Alanine metabolism: 2, 2
- Arachidonic acid metabolism: 2, 2
- alpha-Linolenic acid metabolism: 2, 1
- Chloroalkane and chloroalkene degradation: 2, 2
- Naphthalene degradation: 2, 2
- Retinol metabolism: 2, 2
- Benzoxazinoid biosynthesis: 1, 1
- Butirosin and neomycin biosynthesis: 1, 1
- Biosynthesis of vancomycin group antibiotics: 1, 1
- Tetracycline biosynthesis: 1, 4
- Aflatoxin biosynthesis: 1, 4
- Fatty acid elongation: 1, 3
- Ascorbate and aldarate metabolism: 1, 1
- Linoleic acid metabolism: 1, 1
- Zeatin biosynthesis: 1, 1
- Xylene degradation: 1, 1
- Benzoate degradation: 1, 1
- Dioxin degradation: 1, 1
- Biosynthesis of ansamycins: 1, 1
- Phosphonate and phosphinate metabolism: 1, 1

Biomass reaction BIOMASS_REACTION: glycine + L-tyrosine zwitterion + L-aspartate(1-) + L-lysinium(1+) + L-threonine zwitterion + L-isoleucine zwitterion + L-leucine zwitterion + L-valine zwitterion + L-argininium(1+) + L-asparagine zwitterion + glutamate(1-) + L-glutamine zwitterion + L-proline + L-histidine zwitterion + L-alanine zwitterion + L-serine + L-cysteine zwitterion + L-methionine zwitterion + L-phenylalanine + L-tryptophan zwitterion + AMP + GMP(3-) + CMP + UMP(2-) + dAMP + dGMP(2-) + dCMP(2-) + dTMP + glycogen + ATP => ADP + phosphate + biomass